# Glutathione metabolism - Clostridium felsineum DSM 7320
KEGG pathway crw00480
Organism: Clostridium felsineum DSM 7320 (Prokaryotes > Bacteria > Clostridia > Clostridium)
Genes are placed on KEGG's reference pathway by orthology. The organism may not use every step.
Class: Metabolism > Metabolism of other amino acids

Reactions
  L-Glutamate => gamma-L-Glutamyl-L-cysteine. ATP + L-Glutamate + L-Cysteine <=> ADP + Orthophosphate + gamma-L-Glutamyl-L-cysteine (R00894, EC 6.3.2.2). Catalysed by glutamate---cysteine ligase: gshA (CROST_027040).
  5-Oxoproline => L-Glutamate. ATP + 5-Oxoproline + 2 H2O <=> ADP + Orthophosphate + L-Glutamate (R00251, EC 3.5.2.9). Catalysed by 5-oxoprolinase (ATP-hydrolysing) subunit A: pxpA (CROST_036280).
  Glutathione => Glutathione disulfide. Hydrogen peroxide + 2 Glutathione <=> Glutathione disulfide + 2 H2O (R00274, EC 1.11.1.9). Catalysed by glutathione peroxidase: gpx1 (CROST_026860), bsaA (CROST_027690).
  Cys-Gly => Glycine + L-Cysteine. Cys-Gly + H2O <=> L-Cysteine + Glycine (R00899, EC 3.4.11.1). Catalysed by leucyl aminopeptidase: pepA (CROST_042080).
  R-S-Cysteinylglycine => S-Substituted L-cysteine + Glycine. R-S-Cysteinylglycine + H2O <=> S-Substituted L-cysteine + Glycine (R04951, EC 3.4.11.1). Catalysed by leucyl aminopeptidase: pepA.
  Putrescine => Spermidine. S-Adenosylmethioninamine + Putrescine <=> 5'-Methylthioadenosine + Spermidine (R01920, EC 2.5.1.16). Catalysed by spermidine synthase: speE (CROST_033350).
  Cadaverine => Aminopropylcadaverine. S-Adenosylmethioninamine + Cadaverine <=> 5'-Methylthioadenosine + Aminopropylcadaverine (R08359, EC 2.5.1.16). Catalysed by spermidine synthase: speE.
